Glycine, serine and threonine metabolism in Homo sapiens
Subsystem of mitocore_updated_16_01 (prashantbajpai/metabolic-model-of-mitochondria), a genome-scale metabolic model of Homo sapiens. It holds 7 reactions and 7 genes.
The model file names no subsystems; reactions are grouped by the subsystem or pathway that their identifiers have in BiGG, VMH, KEGG or MetaCyc, so a group may be only a fragment of its pathway.

reaction | equation | compartment | EC | gene rule | PMID
GHMT2rm: GHMT2rm Tetrahydrofolate + L-Serine --> 5,10-Methylenetetrahydrofolate + Glycine + H2O | L-Serine + Tetrahydrofolate <=> Glycine + H2O + 5,10-Methylenetetrahydrofolate | mitochondrion | 2.1.2.1 | SHMT2 | -
GCCam: GCCam Glycine + Lipoylprotein --> S-Aminomethyldihydrolipoylprotein + CO2 | Glycine + H + Lipoylprotein <=> S-Aminomethyldihydrolipoylprotein + CO2 | mitochondrion | 1.4.4.2 | GLDC | -
GCCbim: GCCbim S-Aminomethyldihydrolipoylprotein + Tetrahydrofolate --> Dihydrolipoylprotein + 5,10-Methylenetetrahydrofolate + Ammonia | S-Aminomethyldihydrolipoylprotein + Tetrahydrofolate <=> Dihydrolipoylprotein + 5,10-Methylenetetrahydrofolate + Ammonia | mitochondrion | 2.1.2.10 | AMT | -
GCCcm: GCCcm Dihydrolipoylprotein + NAD+ --> Lipoylprotein + NADH + H+ | Dihydrolipoylprotein + NAD <=> H + Lipoylprotein + NADH | mitochondrion | 1.8.1.4 | DLD | -
GLYATm: GLYATm Acetyl-CoA + Glycine --> CoA + L-2-Amino-3-oxobutanoic acid | Acetyl-CoA + Glycine <=> L-2-Amino-3-oxobutanoic acid + CoA | mitochondrion | 2.3.1.29, 2.3.1.37 | GCAT | -
AOBUTDsm: AOBUTDsm L-2-Amino-3-oxobutanoic acid --> Aminoacetone + CO2 | L-2-Amino-3-oxobutanoic acid + H => Aminoacetone + CO2 | mitochondrion | 1.1.1.381 | Non-enzymatic | -
ALASm: ALASm Succinyl-CoA + Glycine --> 5-Aminolevulinate + CoA + CO2 | Glycine + H + Succinyl-CoA => 5-Aminolevulinate + CO2 + CoA | mitochondrion | 2.3.1.37 | ALAS1 | -